Transport in an organism or community that the file does not name (part 7 of 47)
Subsystem of consensus_com (YunliEricHsieh/IMIC), a genome-scale metabolic model of an organism or community that the file does not name. It holds 9948 reactions and 4651 genes.
The model file names no subsystems; reactions are grouped by the subsystem or pathway that their identifiers have in BiGG, VMH, KEGG or MetaCyc, so a group may be only a fragment of its pathway.

1318. MNXR101993_c1
   H+ [extracellular space] + Nitrate [extracellular space] => MNXM1 [cytosol_1] + MNXM732398 [cytosol_1]
   Genes: HLX43_08785

1319. MNXR101991_e10
   Nitrate [extracellular space] + H2O [cytosol_10] + MNXM3 [cytosol_10] => MNXM1 [cytosol_10] + MNXM40333 [cytosol_10] + MNXM9 [cytosol_10] + MNXM732398 [cytosol_10]
   Genes: HLX51_08300 or HLX51_08295

1320. MNXR101991_e7
   Nitrate [extracellular space] + H2O [cytosol_7] + MNXM3 [cytosol_7] => MNXM1 [cytosol_7] + MNXM9 [cytosol_7] + MNXM40333 [cytosol_7] + MNXM732398 [cytosol_7]
   Genes: HLX49_RS00925 or HLX49_RS06780 or (HLX49_RS07100 and HLX49_RS07105 and HLX49_RS14435)

1321. MNXR102224_c7_r
   MNXM1 [cytosol_7] + MNXM741175 [cytosol_7] => H+ [extracellular space] + Ornithine [extracellular space]
   Genes: HLX49_RS00115 or HLX49_RS00905 or HLX49_RS11100 or HLX49_RS15215

1322. MNXR102224_e1
   H+ [extracellular space] + Ornithine [extracellular space] => MNXM1 [cytosol_1] + MNXM741175 [cytosol_1]
   Genes: HLX43_06815

1323. MNXR102222_e10
   Ornithine [extracellular space] + H2O [cytosol_10] + MNXM3 [cytosol_10] => MNXM1 [cytosol_10] + MNXM40333 [cytosol_10] + MNXM9 [cytosol_10] + MNXM741175 [cytosol_10]
   Genes: HLX51_10480 or (HLX51_14290 and HLX51_14300)

1324. MNXR102225_c10
   H+ [extracellular space] + MNXM741175 [cytosol_10] => Ornithine [extracellular space] + MNXM1 [cytosol_10]
   Genes: HLX51_03785 or HLX51_14810

1325. MNXR102223_e10
   Ornithine [extracellular space] => MNXM741175 [cytosol_10]
   Genes: HLX51_07590

1326. MNXR95946_c10
   L-Arginine [extracellular space] + MNXM741175 [cytosol_10] => Ornithine [extracellular space] + MNXM739527 [cytosol_10]
   Genes: HLX51_06285

1327. MNXR95954_c10
   H+ [extracellular space] + MNXM739527 [cytosol_10] => L-Arginine [extracellular space] + MNXM1 [cytosol_10]
   Genes: HLX51_03785 or HLX51_09455 or HLX51_13925 or HLX51_14810

1328. MNXR95953_e10
   H+ [extracellular space] + L-Arginine [extracellular space] => MNXM1 [cytosol_10] + MNXM739527 [cytosol_10]
   Genes: HLX51_07590

1329. MNXR95951_e10_r
   MNXM739527 [cytosol_10] => L-Arginine [extracellular space]
   Genes: HLX51_07590

1330. MNXR95951_e10
   L-Arginine [extracellular space] => MNXM739527 [cytosol_10]
   Genes: HLX51_07590

1331. MNXR95946_c10_r
   Ornithine [extracellular space] + MNXM739527 [cytosol_10] => L-Arginine [extracellular space] + MNXM741175 [cytosol_10]
   Genes: HLX51_06285

1332. MNXR95946_e7
   L-Arginine [extracellular space] + MNXM741175 [cytosol_7] => Ornithine [extracellular space] + MNXM739527 [cytosol_7]
   Genes: HLX49_RS11100

1333. MNXR95954_c7
   H+ [extracellular space] + MNXM739527 [cytosol_7] => L-Arginine [extracellular space] + MNXM1 [cytosol_7]
   Genes: HLX49_RS00115 or HLX49_RS00905 or HLX49_RS11100 or HLX49_RS15215

1334. MNXR103092_c7_r
   MNXM1 [cytosol_7] + MNXM1094052 [cytosol_7] => H+ [extracellular space] + Propionate (n-C3:0) [extracellular space]
   Genes: HLX49_RS09335

1335. MNXR103092_c1
   H+ [extracellular space] + Propionate (n-C3:0) [extracellular space] => MNXM1 [cytosol_1] + MNXM1094052 [cytosol_1]
   Genes: HLX43_01305 or HLX43_08430 or HLX43_10770 or HLX43_12510 and HLX43_03425 or HLX43_04170 or HLX43_08435 or HLX43_09565 and HLX43_03925 and HLX43_04175

1336. MNXR103092_e10
   H+ [extracellular space] + Propionate (n-C3:0) [extracellular space] => MNXM1 [cytosol_10] + MNXM1094052 [cytosol_10]
   Genes: HLX51_09645

1337. export_MNXM1094052_10
   MNXM1094052 [cytosol_10] => Propionate (n-C3:0) [extracellular space]

1338. MNXR103093_e10
   Propionate (n-C3:0) [extracellular space] + Sodium [extracellular space] => MNXM27 [cytosol_10] + MNXM1094052 [cytosol_10]
   Genes: HLX51_09645 or HLX51_12400

1339. MNXR103093_e7
   Propionate (n-C3:0) [extracellular space] + Sodium [extracellular space] => MNXM27 [cytosol_7] + MNXM1094052 [cytosol_7]
   Genes: HLX49_RS02515

1340. MNXR105189_c7_r
   MNXM27 [cytosol_7] + MNXM199 [cytosol_7] => L-Valine [extracellular space] + Sodium [extracellular space]
   Genes: HLX49_RS00485

1341. MNXR105187_e7
   L-Valine [extracellular space] + H2O [cytosol_7] + MNXM3 [cytosol_7] => MNXM1 [cytosol_7] + MNXM9 [cytosol_7] + MNXM40333 [cytosol_7] + MNXM199 [cytosol_7]
   Genes: HLX49_RS08270 or HLX49_RS12760

1342. MNXR123969_e7
   H+ [extracellular space] + MNXM199 [cytosol_7] => L-Valine [extracellular space] + MNXM1 [cytosol_7]
   Genes: HLX49_RS11300

1343. MNXR105188_e7
   H+ [extracellular space] + L-Valine [extracellular space] => MNXM1 [cytosol_7] + MNXM199 [cytosol_7]
   Genes: HLX49_RS00485 or HLX49_RS01955 or HLX49_RS06385

1344. MNXR146309_c7_r
   MNXM1 [cytosol_7] + MNXM733623 [cytosol_7] => H+ [extracellular space] + L-Rhamnose-e0 [extracellular space]
   Genes: HLX49_RS14710

1345. MNXR146309_c7
   H+ [extracellular space] + L-Rhamnose-e0 [extracellular space] => MNXM1 [cytosol_7] + MNXM733623 [cytosol_7]
   Genes: HLX49_RS14710

1346. MNXR189026_c7_r
   MNXM1 [cytosol_7] + MNXM1103769 [cytosol_7] => H+ [extracellular space] + Xanthosine-e0 [extracellular space]
   Genes: HLX49_RS13785

1347. MNXR189026_c7
   H+ [extracellular space] + Xanthosine-e0 [extracellular space] => MNXM1 [cytosol_7] + MNXM1103769 [cytosol_7]
   Genes: HLX49_RS13785

1348. MNXR96353_c7_r
   MNXM1 [cytosol_7] + MNXM458 [cytosol_7] => H+ [extracellular space] + Butyrate (n-C4:0) [extracellular space]
   Genes: HLX49_RS09335

1349. MNXR96353_c1
   H+ [extracellular space] + Butyrate (n-C4:0) [extracellular space] => MNXM1 [cytosol_1] + MNXM458 [cytosol_1]
   Genes: HLX43_11830

1350. MNXR96353_e10
   H+ [extracellular space] + Butyrate (n-C4:0) [extracellular space] => MNXM1 [cytosol_10] + MNXM458 [cytosol_10]
   Genes: HLX51_03590 or HLX51_09645

1351. MNXR96354_e10
   Sodium [extracellular space] + Butyrate (n-C4:0) [extracellular space] => MNXM27 [cytosol_10] + MNXM458 [cytosol_10]
   Genes: HLX51_09645

1352. MNXR96353_c7
   H+ [extracellular space] + Butyrate (n-C4:0) [extracellular space] => MNXM1 [cytosol_7] + MNXM458 [cytosol_7]
   Genes: HLX49_RS09335

1353. MNXR151452_c7_r
   MNXM1 [cytosol_7] + MNXM1106903 [cytosol_7] => H+ [extracellular space] + L-Fucose-e0 [extracellular space]
   Genes: HLX49_RS07290

1354. MNXR151452_c7
   H+ [extracellular space] + L-Fucose-e0 [extracellular space] => MNXM1 [cytosol_7] + MNXM1106903 [cytosol_7]
   Genes: HLX49_RS07290

1355. MNXR96497_c7_r
   Cadmium [extracellular space] + MNXM1 [cytosol_7] => H+ [extracellular space] + MNXM733186 [cytosol_7]
   Genes: HLX49_RS04480

1356. MNXR96495_e7
   H2O [cytosol_7] + MNXM3 [cytosol_7] + MNXM733186 [cytosol_7] => Cadmium [extracellular space] + MNXM1 [cytosol_7] + MNXM9 [cytosol_7] + MNXM40333 [cytosol_7]
   Genes: HLX49_RS01975 or HLX49_RS05935

1357. MNXR96820_c7_r
   Co2+ [extracellular space] + 2 MNXM1 [cytosol_7] => 2 H+ [extracellular space] + MNXM90960 [cytosol_7]
   Genes: HLX49_RS01045 or HLX49_RS04480 or HLX49_RS12105 or HLX49_RS13735

1358. MNXR96819_e7
   H2O [cytosol_7] + MNXM3 [cytosol_7] + MNXM90960 [cytosol_7] => Co2+ [extracellular space] + MNXM1 [cytosol_7] + MNXM9 [cytosol_7] + MNXM40333 [cytosol_7]
   Genes: HLX49_RS01975 or HLX49_RS10765

1359. MNXR96907_c7_r
   MNXM1 [cytosol_7] + MNXM1105737 [cytosol_7] => H+ [extracellular space] + L-Carnitine [extracellular space]
   Genes: HLX49_RS07190 or HLX49_RS07620

1360. L-carnitine transport via ABC system
   ATP [c 13] + H2O [c 13] + L-Carnitine [extracellular space] => H+ [c 13] + L-Carnitine [c 13] + ADP [c 13] + Phosphate [c 13]
   Genes: HLV40_RS10895

1361. L-carnitine outward transport (H+ antiport)
   H+ [extracellular space] + L-Carnitine [extracellular space] => H+ [c 13] + L-Carnitine [c 13]

1362. L-carnitine/D-carnitine antiporter (periplasm)
   D-Carnitine [c 13] + L-Carnitine [extracellular space] => L-Carnitine [c 13] + D-Carnitine [extracellular space]
   Genes: HLV40_RS10545

1363. D-carnitine outward transport (H+ antiport)
   H+ [extracellular space] + D-Carnitine [extracellular space] => H+ [c 13] + D-Carnitine [c 13]
   Genes: HLV40_RS16595

1364. MNXR190838_e1
   H+ [extracellular space] + D-Carnitine [extracellular space] => MNXM1 [cytosol_1] + MNXM1102523 [cytosol_1]
   Genes: HLX43_02700 or (HLX43_04240 and HLX43_14525 and HLX43_14530 and HLX43_14535)

1365. MNXR190842_e1
   L-Carnitine [extracellular space] + MNXM1102523 [cytosol_1] => D-Carnitine [extracellular space] + MNXM1105737 [cytosol_1]
   Genes: HLX43_08300 or HLX43_08540

1366. MNXR190836_e5
   D-Carnitine [extracellular space] + MNXM3 [cytosol_5] + H2O [cytosol_5] => MNXM1 [cytosol_5] + MNXM9 [cytosol_5] + MNXM40333 [cytosol_5] + MNXM1102523 [cytosol_5]
   Genes: HLX47_RS12055

1367. MNXR190842_e5
   L-Carnitine [extracellular space] + MNXM1102523 [cytosol_5] => D-Carnitine [extracellular space] + MNXM1105737 [cytosol_5]

1368. MNXR190838_e4
   H+ [extracellular space] + D-Carnitine [extracellular space] => MNXM1 [cytosol_4] + MNXM1102523 [cytosol_4]
   Genes: HLX46_RS10190

1369. MNXR190842_e4
   L-Carnitine [extracellular space] + MNXM1102523 [cytosol_4] => D-Carnitine [extracellular space] + MNXM1105737 [cytosol_4]

1370. MNXR97031_e4
   2 MNXM1 [cytosol_4] + 0.5 MNXM735438 [cytosol_4] + MNXM191 [cytosol_4] => 2 H+ [extracellular space] + H2O [cytosol_4] + MNXM232 [cytosol_4]
   Genes: HLX46_RS13160 or (HLX46_RS13150 and HLX46_RS13160)

1371. MNXR99478_e4
   Formate [extracellular space] + 2 MNXM1 [cytosol_4] + MNXM232 [cytosol_4] => H+ [extracellular space] + CO2 [extracellular space] + MNXM191 [cytosol_4]
   Genes: HLX46_RS00750 or (HLX46_RS00755 and HLX46_RS00750)

1372. MNXR145787_e4
   2 MNXM1 [cytosol_4] + MNXM191 [cytosol_4] + MNXM732398 [cytosol_4] => 2 H+ [extracellular space] + H2O [cytosol_4] + MNXM232 [cytosol_4] + MNXM107 [cytosol_4]

1373. MNXR101985_e4
   H+ [extracellular space] + MNXM107 [cytosol_4] => Nitrite [extracellular space] + MNXM1 [cytosol_4]
   Genes: HLX46_RS06240

1374. MNXR101912_e8_r
   Nitrite [extracellular space] => MNXM107 [cytosol_8]

1375. MNXR101984_c8_r
   MNXM1 [cytosol_8] + MNXM107 [cytosol_8] => H+ [extracellular space] + Nitrite [extracellular space]
   Genes: HLX50_23170

1376. MNXR101984_e12
   H+ [extracellular space] + Nitrite [extracellular space] => MNXM1 [cytosol_12] + MNXM107 [cytosol_12]
   Genes: HLV32_RS04700

1377. MNXR101912_e12
   MNXM107 [cytosol_12] => Nitrite [extracellular space]

1378. MNXR101912_e12_r
   Nitrite [extracellular space] => MNXM107 [cytosol_12]

1379. MNXR141845_c14
   Nitrite [extracellular space] + 2 MNXM1 [cytosol_14] + MNXM731962 [cytosol_14] => NO-e0 [extracellular space] + H2O [extracellular space] + MNXM731953 [cytosol_14]
   Genes: HLV39_RS05815

1380. MNXR142367_c14
   MNXM1 [cytosol_14] + 2 MNXM731953 [cytosol_14] + MNXM89812 [cytosol_14] => 3 H+ [extracellular space] + MNXM12236 [cytosol_14] + 2 MNXM731962 [cytosol_14]
   Genes: HLV39_RS12915 or HLV39_RS12925 and HLV39_RS12920

1381. MNXR137676_c14
   5 MNXM1 [cytosol_14] + MNXM10 [cytosol_14] + MNXM12236 [cytosol_14] => 4 H+ [extracellular space] + MNXM8 [cytosol_14] + MNXM89812 [cytosol_14]
   Genes: HLV39_RS05075 and HLV39_RS06865 and HLV39_RS06875 or HLV39_RS08900 or HLV39_RS08860 or HLV39_RS08865 and HLV39_RS08890 and HLV39_RS08895 or HLV39_RS11030 and HLV39_RS08905 and HLV39_RS08910 and HLV39_RS08855 and HLV39_RS08885 and HLV39_RS11025

1382. rxn90053_c14
   MNXM1 [cytosol_14] + 2 MNXM27 [cytosol_14] + MNXM8 [cytosol_14] + 2 MNXM169 [cytosol_14] => 2 Sodium [extracellular space] + MNXM10 [cytosol_14] + 2 MNXM178 [cytosol_14]
   Genes: HLV39_RS05050 and HLV39_RS05055 and HLV39_RS05060 and HLV39_RS05065 and HLV39_RS09080

1383. MNXR101864_e14
   4 MNXM1 [cytosol_14] + MNXM10 [cytosol_14] + MNXM232 [cytosol_14] => 3 H+ [extracellular space] + MNXM8 [cytosol_14] + MNXM191 [cytosol_14]
   Genes: (HLV39_RS08895 and HLV39_RS08900 and HLV39_RS08905 and HLV39_RS08910 and HLV39_RS08915 and HLV39_RS08860 and HLV39_RS08865 and HLV39_RS08875 and HLV39_RS08880 and HLV39_RS08885) or (HLV39_RS03855 and HLV39_RS08890 and HLV39_RS08895 and HLV39_RS08900 and HLV39_RS08905 and HLV39_RS08910 and HLV39_RS08860 and HLV39_RS08865 and HLV39_RS08875 and HLV39_RS08880 and HLV39_RS08885) or (HLV39_RS03855 and HLV39_RS08890 and HLV39_RS08895 and HLV39_RS08900 and HLV39_RS08905 and HLV39_RS08910 and HLV39_RS08915 and HLV39_RS08860 and HLV39_RS08865 and HLV39_RS08875 and HLV39_RS08880 and HLV39_RS08885) or (HLV39_RS08890 and HLV39_RS08895 and HLV39_RS08900 and HLV39_RS08905 and HLV39_RS08910 and HLV39_RS08915 and HLV39_RS08855 and HLV39_RS08860 and HLV39_RS08865 and HLV39_RS08875 and HLV39_RS08880 and HLV39_RS08885) or (HLV39_RS08895 and HLV39_RS08900 and HLV39_RS08905 and HLV39_RS08910 and HLV39_RS08915 and HLV39_RS08855 and HLV39_RS08860 and HLV39_RS08865 and HLV39_RS08870 and HLV39_RS08875 and HLV39_RS08880 and HLV39_RS08885) or (HLV39_RS08890 and HLV39_RS08895 and HLV39_RS08900 and HLV39_RS08905 and HLV39_RS08910 and HLV39_RS08915 and HLV39_RS08855 and HLV39_RS08860 and HLV39_RS08865 and HLV39_RS08870 and HLV39_RS08875 and HLV39_RS08880 and HLV39_RS08885)

1384. MNXR96964_e14
   2 MNXM1 [cytosol_14] + MNXM191 [cytosol_14] + 2 MNXM731967 [cytosol_14] => 2 H+ [extracellular space] + MNXM232 [cytosol_14] + 2 MNXM5750 [cytosol_14]
   Genes: HLV39_RS12915 and HLV39_RS12920 and HLV39_RS12925

1385. MNXR157509_e14
   D-Gluconate [extracellular space] + MNXM232 [cytosol_14] => MNXM582 [extracellular space] + MNXM191 [cytosol_14]
   Genes: HLV39_RS06465

1386. MNXR97031_e14
   2 MNXM1 [cytosol_14] + 0.5 MNXM735438 [cytosol_14] + MNXM191 [cytosol_14] => 2 H+ [extracellular space] + H2O [cytosol_14] + MNXM232 [cytosol_14]
   Genes: HLV39_RS03760 and HLV39_RS03755

1387. MNXR100177_e14
   D-Glucose [extracellular space] + H2O [extracellular space] + MNXM232 [cytosol_14] => H+ [extracellular space] + D-Gluconate [extracellular space] + MNXM191 [cytosol_14]
   Genes: HLV39_RS13925

1388. MNXR145787_e14
   2 MNXM1 [cytosol_14] + MNXM191 [cytosol_14] + MNXM732398 [cytosol_14] => 2 H+ [extracellular space] + H2O [cytosol_14] + MNXM232 [cytosol_14] + MNXM107 [cytosol_14]
   Genes: HLV39_RS02555 and HLV39_RS02560

1389. MNXR101995_e14
   Nitrate [extracellular space] + MNXM107 [cytosol_14] => Nitrite [extracellular space] + MNXM732398 [cytosol_14]
   Genes: HLV39_RS05750

1390. MNXR101984_c14
   H+ [extracellular space] + Nitrite [extracellular space] => MNXM1 [cytosol_14] + MNXM107 [cytosol_14]
   Genes: HLV39_RS05745

1391. MNXR101985_c14
   H+ [extracellular space] + MNXM107 [cytosol_14] => Nitrite [extracellular space] + MNXM1 [cytosol_14]
   Genes: HLV39_RS05745

1392. MNXR101984_e4
   H+ [extracellular space] + Nitrite [extracellular space] => MNXM1 [cytosol_4] + MNXM107 [cytosol_4]
   Genes: HLX46_RS06240

1393. MNXR97032_e4
   2 MNXM1 [cytosol_4] + 0.5 MNXM735438 [cytosol_4] + MNXM223 [cytosol_4] => 2 H+ [extracellular space] + H2O [cytosol_4] + MNXM509 [cytosol_4]
   Genes: HLX46_RS13150 and HLX46_RS13155 and HLX46_RS13160

1394. MNXR99480_e4
   Formate [extracellular space] + 2 MNXM1 [cytosol_4] + MNXM509 [cytosol_4] => H+ [extracellular space] + CO2 [extracellular space] + MNXM223 [cytosol_4]
   Genes: HLX46_RS00750 or (HLX46_RS00755 and HLX46_RS00750)

1395. MNXR99481_e4
   Formate [extracellular space] + 2 MNXM1 [cytosol_4] + MNXM509 [cytosol_4] => H+ [extracellular space] + MNXM13 [cytosol_4] + MNXM223 [cytosol_4]
   Genes: HLX46_RS00750

1396. MNXR96810_e4_r
   MNXM13 [cytosol_4] => CO2 [extracellular space]
   Genes: none (spontaneous)

1397. export_MNXM13_4
   MNXM13 [cytosol_4] => CO2 [extracellular space]

1398. MNXR99638_e4
   2 H+ [extracellular space] + MNXM25 [cytosol_4] + MNXM509 [cytosol_4] => 2 MNXM1 [cytosol_4] + MNXM737340 [cytosol_4] + MNXM223 [cytosol_4]
   Genes: HLX46_RS01115 and HLX46_RS01110 and HLX46_RS01120

1399. MNXR99479_e4
   Formate [extracellular space] + 2 MNXM1 [cytosol_4] + MNXM232 [cytosol_4] => H+ [extracellular space] + MNXM13 [cytosol_4] + MNXM191 [cytosol_4]
   Genes: HLX46_RS00750

1400. MNXR142538_c4
   MNXM191 [cytosol_4] + 2 MNXM731953 [cytosol_4] => 2 H+ [extracellular space] + MNXM232 [cytosol_4] + 2 MNXM731962 [cytosol_4]
   Genes: HLX46_RS03290 and HLX46_RS04515

1401. MNXR137699_c4
   MNXM1 [cytosol_4] + 2 MNXM27 [cytosol_4] + MNXM10 [cytosol_4] + MNXM232 [cytosol_4] => 2 Sodium [extracellular space] + MNXM8 [cytosol_4] + MNXM191 [cytosol_4]
   Genes: HLX46_RS01740 or HLX46_RS01900 or HLX46_RS04225 or HLX46_RS05205 or HLX46_RS05905 or HLX46_RS06980 or HLX46_RS08990 or HLX46_RS09935 or HLX46_RS10190 or HLX46_RS10460 or HLX46_RS11690 or HLX46_RS12000 or HLX46_RS12560 or HLX46_RS12545 or HLX46_RS13555

1402. rxn90076_c4_r
   MNXM18754 [extracellular space] + MNXM8 [cytosol_4] => MNXM166689 [extracellular space] + MNXM1 [cytosol_4] + MNXM10 [cytosol_4]
   Genes: HLX46_RS01890 or HLX46_RS03370 or HLX46_RS04715

1403. rxn90076_c4
   MNXM166689 [extracellular space] + MNXM1 [cytosol_4] + MNXM10 [cytosol_4] => MNXM18754 [extracellular space] + MNXM8 [cytosol_4]
   Genes: HLX46_RS01890 or HLX46_RS03370 or HLX46_RS04715

1404. rxn90076_c12_r
   MNXM18754 [extracellular space] + MNXM8 [cytosol_12] => MNXM166689 [extracellular space] + MNXM1 [cytosol_12] + MNXM10 [cytosol_12]
   Genes: HLV32_RS02545 or HLV32_RS07465 or HLV32_RS07765 or HLV32_RS07610 or HLV32_RS08420 or HLV32_RS10415

1405. MNXR137699_c12
   MNXM1 [cytosol_12] + MNXM10 [cytosol_12] + 2 MNXM27 [cytosol_12] + MNXM232 [cytosol_12] => 2 Sodium [extracellular space] + MNXM8 [cytosol_12] + MNXM191 [cytosol_12]
   Genes: HLV32_RS01430 or HLV32_RS07390 or HLV32_RS08580 or HLV32_RS10655 or HLV32_RS11940

1406. MNXR97036_e12
   4 MNXM1 [cytosol_12] + 0.5 MNXM735438 [cytosol_12] + MNXM191 [cytosol_12] => 4 H+ [extracellular space] + H2O [cytosol_12] + MNXM232 [cytosol_12]

1407. MNXR100753_c12
   2 MNXM1 [cytosol_12] + MNXM232 [cytosol_12] + MNXM1108018 [cytosol_12] => 2 H+ [extracellular space] + MNXM191 [cytosol_12]
   Genes: HLV32_RS00965 and HLV32_RS00960 and HLV32_RS02535

1408. rxn90076_c12
   MNXM166689 [extracellular space] + MNXM1 [cytosol_12] + MNXM10 [cytosol_12] => MNXM18754 [extracellular space] + MNXM8 [cytosol_12]
   Genes: HLV32_RS02545 or HLV32_RS07465 or HLV32_RS07765 or HLV32_RS07610 or HLV32_RS08420 or HLV32_RS10415

1409. rxn90076_c11_r
   MNXM18754 [extracellular space] + MNXM8 [cytosol_11] => MNXM166689 [extracellular space] + MNXM1 [cytosol_11] + MNXM10 [cytosol_11]
   Genes: HRD57_03495 or HRD57_07490 or HRD57_12260 or HRD57_13005

1410. MNXR101865_e11
   4 MNXM1 [cytosol_11] + MNXM10 [cytosol_11] + MNXM509 [cytosol_11] => 3 H+ [extracellular space] + MNXM8 [cytosol_11] + MNXM223 [cytosol_11]

1411. MNXR138201_e11
   MNXM1 [cytosol_11] + 2 MNXM731954 [cytosol_11] + MNXM223 [cytosol_11] => 3 H+ [extracellular space] + MNXM509 [cytosol_11] + 2 MNXM1108006 [cytosol_11]

1412. MNXR151671_e11
   4 MNXM1 [cytosol_11] + 0.5 MNXM735438 [cytosol_11] + 2 MNXM1108006 [cytosol_11] => 2 H+ [extracellular space] + H2O [cytosol_11] + 2 MNXM731954 [cytosol_11]

1413. MNXR137699_c11
   MNXM1 [cytosol_11] + MNXM10 [cytosol_11] + 2 MNXM27 [cytosol_11] + MNXM232 [cytosol_11] => 2 Sodium [extracellular space] + MNXM8 [cytosol_11] + MNXM191 [cytosol_11]
   Genes: HRD57_05945 or HRD57_12870

1414. MNXR97031_e11
   2 MNXM1 [cytosol_11] + 0.5 MNXM735438 [cytosol_11] + MNXM191 [cytosol_11] => 2 H+ [extracellular space] + H2O [cytosol_11] + MNXM232 [cytosol_11]

1415. MNXR137921_c11
   MNXM191 [cytosol_11] + 2 MNXM11246 [cytosol_11] => 2 H+ [extracellular space] + MNXM232 [cytosol_11] + 2 MNXM11247 [cytosol_11]

1416. MNXR136467_c11
   6 MNXM1 [cytosol_11] + 0.5 MNXM735438 [cytosol_11] + MNXM11247 [cytosol_11] => 4 H+ [extracellular space] + H2O [cytosol_11] + MNXM11246 [cytosol_11]

1417. rxn90076_c11
   MNXM166689 [extracellular space] + MNXM1 [cytosol_11] + MNXM10 [cytosol_11] => MNXM18754 [extracellular space] + MNXM8 [cytosol_11]
   Genes: HRD57_03495 or HRD57_07490 or HRD57_12260 or HRD57_13005

1418. rxn90076_c3_r
   MNXM18754 [extracellular space] + MNXM8 [cytosol_3] => MNXM166689 [extracellular space] + MNXM1 [cytosol_3] + MNXM10 [cytosol_3]
   Genes: HLX45_01320 or HLX45_07520 or HLX45_13765

1419. MNXR104805_e3
   2 H+ [extracellular space] + MNXM10 [cytosol_3] + MNXM5 [cytosol_3] => 2 MNXM1 [cytosol_3] + MNXM8 [cytosol_3] + MNXM738702 [cytosol_3]
   Genes: HLX45_01160 and HLX45_01165

1420. MNXR97032_c3
   2 MNXM1 [cytosol_3] + 0.5 MNXM735438 [cytosol_3] + MNXM223 [cytosol_3] => 2 H+ [extracellular space] + H2O [cytosol_3] + MNXM509 [cytosol_3]
   Genes: HLX45_00295 and HLX45_00300 and HLX45_00305

1421. MNXR100754_c3
   2 MNXM1 [cytosol_3] + MNXM509 [cytosol_3] + MNXM1108018 [cytosol_3] => 2 H+ [extracellular space] + MNXM223 [cytosol_3]
   Genes: HLX45_00040 and HLX45_01555 or HLX45_04390 or HLX45_09090 and HLX45_09095

1422. MNXR97031_c3
   2 MNXM1 [cytosol_3] + 0.5 MNXM735438 [cytosol_3] + MNXM191 [cytosol_3] => 2 H+ [extracellular space] + H2O [cytosol_3] + MNXM232 [cytosol_3]
   Genes: HLX45_00765 and HLX45_00775 and HLX45_00780

1423. MNXR100753_c3
   2 MNXM1 [cytosol_3] + MNXM232 [cytosol_3] + MNXM1108018 [cytosol_3] => 2 H+ [extracellular space] + MNXM191 [cytosol_3]
   Genes: HLX45_00040 and HLX45_01555 or HLX45_04390 or HLX45_09090 and HLX45_09095

1424. MNXR102064_e3
   2 H+ [extracellular space] + Nitrite [extracellular space] + 3 MNXM191 [cytosol_3] => Ammonium [extracellular space] + 2 H2O [extracellular space] + 3 MNXM232 [cytosol_3]

1425. MNXR137699_c3
   MNXM1 [cytosol_3] + MNXM10 [cytosol_3] + 2 MNXM27 [cytosol_3] + MNXM232 [cytosol_3] => 2 Sodium [extracellular space] + MNXM8 [cytosol_3] + MNXM191 [cytosol_3]
   Genes: HLX45_00510 or HLX45_00700 or HLX45_04245 or HLX45_05470 or HLX45_05535 or HLX45_05920 or HLX45_08585 or HLX45_10550 or HLX45_11695 or HLX45_13480 or HLX45_14905

1426. MNXR137921_c3
   MNXM191 [cytosol_3] + 2 MNXM11246 [cytosol_3] => 2 H+ [extracellular space] + MNXM232 [cytosol_3] + 2 MNXM11247 [cytosol_3]

1427. MNXR136467_c3
   6 MNXM1 [cytosol_3] + 0.5 MNXM735438 [cytosol_3] + MNXM11247 [cytosol_3] => 4 H+ [extracellular space] + H2O [cytosol_3] + MNXM11246 [cytosol_3]

1428. MNXR100755_c3
   2 MNXM1 [cytosol_3] + MNXM2178 [cytosol_3] + MNXM1108018 [cytosol_3] => 2 H+ [extracellular space] + MNXM558 [cytosol_3]
   Genes: HLX45_00040 and HLX45_01555 or HLX45_04390 or HLX45_09090 and HLX45_09095

1429. rxn90021_c3
   2 MNXM1 [cytosol_3] + 0.5 MNXM735438 [cytosol_3] + MNXM558 [cytosol_3] => 2 H+ [extracellular space] + H2O [cytosol_3] + MNXM2178 [cytosol_3]
   Genes: HLX45_00295 and HLX45_00300 and HLX45_00305

1430. MNXR142948_c3
   MNXM1 [cytosol_3] + MNXM738432 [cytosol_3] => H+ [extracellular space] + Deoxycholate-e0 [extracellular space]
   Genes: HLX45_04245

1431. MNXR142948_c2_r
   H+ [extracellular space] + Deoxycholate-e0 [extracellular space] => MNXM1 [cytosol_2] + MNXM738432 [cytosol_2]
   Genes: HLX44_RS00525 or HLX44_RS13765

1432. MNXR100755_c2
   2 MNXM1 [cytosol_2] + MNXM2178 [cytosol_2] + MNXM1108018 [cytosol_2] => 2 H+ [extracellular space] + MNXM558 [cytosol_2]
   Genes: HLX44_RS02940 or HLX44_RS14595 or HLX44_RS15790 and HLX44_RS18835 or HLX44_RS19975 and HLX44_RS18840

1433. rxn90021_c2
   2 MNXM1 [cytosol_2] + 0.5 MNXM735438 [cytosol_2] + MNXM558 [cytosol_2] => 2 H+ [extracellular space] + H2O [cytosol_2] + MNXM2178 [cytosol_2]
   Genes: HLX44_RS14265 and HLX44_RS14270 or HLX44_RS17075 and HLX44_RS14275

1434. MNXR101508_c2
   Magnesium [extracellular space] + 2 MNXM1 [cytosol_2] => 2 H+ [extracellular space] + MNXM653 [cytosol_2]
   Genes: HLX44_RS11390

1435. MNXR101507_e2
   MNXM653 [cytosol_2] => Magnesium [extracellular space]
   Genes: HLX44_RS02880 or HLX44_RS13720 or HLX44_RS15905 or HLX44_RS20025

1436. MNXR101507_e7_r
   Magnesium [extracellular space] => MNXM653 [cytosol_7]
   Genes: HLX49_RS07245 or HLX49_RS10255 or HLX49_RS11875

1437. MNXR101508_c7_r
   2 H+ [extracellular space] + MNXM653 [cytosol_7] => Magnesium [extracellular space] + 2 MNXM1 [cytosol_7]
   Genes: HLX49_RS13735

1438. MNXR144617_c7_r
   MNXM1 [cytosol_7] + MNXM724515 [cytosol_7] => H+ [extracellular space] + crotonobetaine [extracellular space]
   Genes: HLX49_RS07620

1439. MNXR144617_c1
   H+ [extracellular space] + crotonobetaine [extracellular space] => MNXM1 [cytosol_1] + MNXM724515 [cytosol_1]
   Genes: HLX43_01085 or HLX43_02055

1440. MNXR144545_c10
   crotonobetaine [extracellular space] + H2O [cytosol_10] + MNXM3 [cytosol_10] => MNXM1 [cytosol_10] + MNXM40333 [cytosol_10] + MNXM9 [cytosol_10] + MNXM724515 [cytosol_10]
   Genes: HLX51_12735 and HLX51_12730 and HLX51_12725

1441. MNXR144545_c7
   crotonobetaine [extracellular space] + H2O [cytosol_7] + MNXM3 [cytosol_7] => MNXM1 [cytosol_7] + MNXM9 [cytosol_7] + MNXM40333 [cytosol_7] + MNXM724515 [cytosol_7]
   Genes: HLX49_RS07620

1442. MNXR135764_c7_r
   Copper [extracellular space] + MNXM1 [cytosol_7] => H+ [extracellular space] + MNXM731166 [cytosol_7]
   Genes: HLX49_RS04480 or HLX49_RS07165

1443. MNXR96950_e7
   H2O [cytosol_7] + MNXM3 [cytosol_7] + MNXM731166 [cytosol_7] => Copper [extracellular space] + MNXM1 [cytosol_7] + MNXM9 [cytosol_7] + MNXM40333 [cytosol_7]
   Genes: HLX49_RS01740 or HLX49_RS01975 or HLX49_RS01970

1444. MNXR100803_c7_r
   MNXM1 [cytosol_7] + MNXM1565 [cytosol_7] => H+ [extracellular space] + L-Idonate-e0 [extracellular space]
   Genes: HLX49_RS09335

1445. TRANS-RXN-181A.cp
   H+ [extracellular space] + L-Idonate-e0 [extracellular space] => H+ [c 13] + L-Idonate-c0 [c 13]
   Genes: HLV40_RS09825

1446. TRANS-RXN-181A.cp
   H+ [c 13] + L-Idonate-c0 [c 13] => H+ [extracellular space] + L-Idonate-e0 [extracellular space]
   Genes: HLV40_RS11630

1447. MNXR100803_c7
   H+ [extracellular space] + L-Idonate-e0 [extracellular space] => MNXM1 [cytosol_7] + MNXM1565 [cytosol_7]
   Genes: HLX49_RS09335

1448. MNXR101266_c7_r
   MNXM1 [cytosol_7] + MNXM1106164 [cytosol_7] => H+ [extracellular space] + L-Lysine [extracellular space]
   Genes: HLX49_RS00115 or HLX49_RS11100 or HLX49_RS11665

1449. MNXR101265_e7
   L-Lysine [extracellular space] + H2O [cytosol_7] + MNXM3 [cytosol_7] => MNXM1 [cytosol_7] + MNXM9 [cytosol_7] + MNXM40333 [cytosol_7] + MNXM1106164 [cytosol_7]
   Genes: HLX49_RS08270 or HLX49_RS12760

1450. MNXR101267_e7
   H+ [extracellular space] + MNXM1106164 [cytosol_7] => L-Lysine [extracellular space] + MNXM1 [cytosol_7]
   Genes: HLX49_RS08750

1451. MNXR101266_c7
   H+ [extracellular space] + L-Lysine [extracellular space] => MNXM1 [cytosol_7] + MNXM1106164 [cytosol_7]
   Genes: HLX49_RS00115 or HLX49_RS11100 or HLX49_RS11665

1452. MNXR101956_c7_r
   Nickel [extracellular space] + 2 MNXM1 [cytosol_7] => 2 H+ [extracellular space] + MNXM731950 [cytosol_7]
   Genes: HLX49_RS04480 or HLX49_RS07165 or HLX49_RS13735

1453. MNXR101957_e7
   H+ [extracellular space] + Potassium [extracellular space] + MNXM731950 [cytosol_7] => Nickel [extracellular space] + MNXM1 [cytosol_7] + MNXM95 [cytosol_7]
   Genes: HLX49_RS04480 or HLX49_RS07245 or (HLX49_RS04480 and HLX49_RS07245)

1454. MNXR105278_c7_r
   Zinc [extracellular space] + 2 MNXM1 [cytosol_7] => 2 H+ [extracellular space] + MNXM729215 [cytosol_7]
   Genes: HLX49_RS04480 or HLX49_RS12105 or HLX49_RS13735

1455. MNXR105277_e7
   H2O [cytosol_7] + MNXM3 [cytosol_7] + MNXM729215 [cytosol_7] => Zinc [extracellular space] + MNXM1 [cytosol_7] + MNXM9 [cytosol_7] + MNXM40333 [cytosol_7]
   Genes: HLX49_RS01975 or HLX49_RS16955

1456. MNXR138863_c7_r
   MNXM1 [cytosol_7] + MNXM730135 [cytosol_7] => H+ [extracellular space] + Thiamin [extracellular space]
   Genes: HLX49_RS04480

1457. MNXR138863_c10
   H+ [extracellular space] + Thiamin [extracellular space] => MNXM1 [cytosol_10] + MNXM730135 [cytosol_10]

1458. MNXR104827_e7
   Thiamin [extracellular space] + H2O [cytosol_7] + MNXM3 [cytosol_7] => MNXM1 [cytosol_7] + MNXM9 [cytosol_7] + MNXM40333 [cytosol_7] + MNXM730135 [cytosol_7]
   Genes: HLX49_RS14965

1459. MNXR101490_c7_r
   MNXM1 [cytosol_7] + MNXM738804 [cytosol_7] => H+ [extracellular space] + L-Methionine [extracellular space]
   Genes: HLX49_RS03360 or HLX49_RS11660

1460. MNXR101490_c10
   H+ [extracellular space] + L-Methionine [extracellular space] => MNXM1 [cytosol_10] + MNXM738804 [cytosol_10]
   Genes: HLX51_03045 or HLX51_06405 or HLX51_13925

1461. MNXR101491_c10
   H+ [extracellular space] + MNXM738804 [cytosol_10] => L-Methionine [extracellular space] + MNXM1 [cytosol_10]
   Genes: HLX51_03045 or HLX51_06405 or HLX51_13925

1462. MNXR101489_e7
   L-Methionine [extracellular space] + H2O [cytosol_7] + MNXM3 [cytosol_7] => MNXM1 [cytosol_7] + MNXM9 [cytosol_7] + MNXM40333 [cytosol_7] + MNXM738804 [cytosol_7]
   Genes: HLX49_RS08270 or HLX49_RS12760 or HLX49_RS14370 or HLX49_RS14375 or (HLX49_RS06965 and HLX49_RS14365) or (HLX49_RS14370 and HLX49_RS14375) or (HLX49_RS14375 and HLX49_RS14365) or (HLX49_RS06965 and HLX49_RS06970 and HLX49_RS06975) or (HLX49_RS06965 and HLX49_RS14370 and HLX49_RS14365) or (HLX49_RS14370 and HLX49_RS14375 and HLX49_RS14365)

1463. MNXR100260_c7_r
   MNXM1 [cytosol_7] + MNXM37 [cytosol_7] => H+ [extracellular space] + L-Glutamine [extracellular space]
   Genes: HLX49_RS14290

1464. MNXR100261_c7
   Sodium [extracellular space] + L-Glutamine [extracellular space] => MNXM27 [cytosol_7] + MNXM37 [cytosol_7]
   Genes: HLX49_RS14290

1465. MNXR152868_c7_r
   MNXM26 [cytosol_7] + MNXM27 [cytosol_7] => Acetate [extracellular space] + Sodium [extracellular space]
   Genes: HLX49_RS04480 or HLX49_RS11040 or HLX49_RS13705

1466. MNXR95429_c7
   H+ [extracellular space] + Acetate [extracellular space] => MNXM1 [cytosol_7] + MNXM26 [cytosol_7]
   Genes: HLX49_RS04480 or HLX49_RS11040 or HLX49_RS13705

1467. MNXR96371_c7_r
   MNXM1 [cytosol_7] + MNXM217 [cytosol_7] => H+ [extracellular space] + Benzoate [extracellular space]
   Genes: HLX49_RS11040

1468. Benzoate transport (diffusion)
   Benzoate [extracellular space] => Benzoate [c 13]

1469. Benzoate transport (diffusion)
   Benzoate [c 13] => Benzoate [extracellular space]
   Genes: HLV40_RS01495 or HLV40_RS03450

1470. Benzoate transport in via proton symport (periplasm)
   H+ [extracellular space] + Benzoate [extracellular space] => H+ [c 13] + Benzoate [c 13]
   Genes: HLV40_RS04615

1471. MNXR96370_e1
   Benzoate [extracellular space] => MNXM217 [cytosol_1]
   Genes: HLX43_06815

1472. MNXR96370_e1_r
   MNXM217 [cytosol_1] => Benzoate [extracellular space]
   Genes: none (spontaneous)

1473. MNXR154936_e1
   2 H+ [extracellular space] + Benzoate [extracellular space] => 2 MNXM1 [cytosol_1] + MNXM217 [cytosol_1]
   Genes: HLX43_10310

1474. MNXR96370_e10
   Benzoate [extracellular space] => MNXM217 [cytosol_10]
   Genes: none (spontaneous)

1475. MNXR96370_e10_r
   MNXM217 [cytosol_10] => Benzoate [extracellular space]
   Genes: none (spontaneous)

1476. MNXR96371_e10
   H+ [extracellular space] + Benzoate [extracellular space] => MNXM1 [cytosol_10] + MNXM217 [cytosol_10]
   Genes: HLX51_03750

1477. MNXR96371_c7
   H+ [extracellular space] + Benzoate [extracellular space] => MNXM1 [cytosol_7] + MNXM217 [cytosol_7]
   Genes: HLX49_RS11040

1478. MNXR137081_c7_r
   2 MNXM1 [cytosol_7] + MNXM1747 [cytosol_7] => 2 H+ [extracellular space] + Itaconate-e0 [extracellular space]
   Genes: HLX49_RS04115

1479. MNXR137081_c7
   2 H+ [extracellular space] + Itaconate-e0 [extracellular space] => 2 MNXM1 [cytosol_7] + MNXM1747 [cytosol_7]
   Genes: HLX49_RS04115

1480. MNXR137640_c7_r
   MNXM1 [cytosol_7] + MNXM736618 [cytosol_7] => H+ [extracellular space] + chromate-e0 [extracellular space]
   Genes: HLX49_RS00530

1481. MNXR137640_c7
   H+ [extracellular space] + chromate-e0 [extracellular space] => MNXM1 [cytosol_7] + MNXM736618 [cytosol_7]
   Genes: HLX49_RS00530

1482. MNXR95090_c7_r
   MNXM1 [cytosol_7] + MNXM729972 [cytosol_7] => H+ [extracellular space] + 5-Methylthio-D-ribose-e0 [extracellular space]

1483. MNXR95090_c7
   H+ [extracellular space] + 5-Methylthio-D-ribose-e0 [extracellular space] => MNXM1 [cytosol_7] + MNXM729972 [cytosol_7]

1484. MNXR153252_c7_r
   CO-e0 [extracellular space] + MNXM1 [cytosol_7] => H+ [extracellular space] + MNXM726638 [cytosol_7]

1485. MNXR153252_c7
   H+ [extracellular space] + MNXM726638 [cytosol_7] => CO-e0 [extracellular space] + MNXM1 [cytosol_7]

1486. MNXR134964_c7_r
   MNXM1 [cytosol_7] + MNXM42654 [cytosol_7] => H+ [extracellular space] + ARSENOBETAINE [extracellular space]
   Genes: HLX49_RS14285 and HLX49_RS07020 and HLX49_RS16265 and HLX49_RS16515 and HLX49_RS02770

1487. MNXR134963_c10
   ARSENOBETAINE [extracellular space] + H2O [cytosol_10] + MNXM3 [cytosol_10] => MNXM1 [cytosol_10] + MNXM40333 [cytosol_10] + MNXM9 [cytosol_10] + MNXM42654 [cytosol_10]
   Genes: HLX51_12735 and HLX51_12730 and HLX51_12725

1488. MNXR134964_c7
   H+ [extracellular space] + ARSENOBETAINE [extracellular space] => MNXM1 [cytosol_7] + MNXM42654 [cytosol_7]
   Genes: HLX49_RS14285 and HLX49_RS07020 and HLX49_RS16265 and HLX49_RS16515 and HLX49_RS02770

1489. MNXR99612_c7_r
   MNXM1 [cytosol_7] + MNXM617 [cytosol_7] => H+ [extracellular space] + Folate [extracellular space]

1490. MNXR146809_e7
   Folate [extracellular space] => MNXM617 [cytosol_7]
   Genes: HLX49_RS13405 and HLX49_RS13395 and HLX49_RS13400

1491. rxn90019_c7
   Folate [extracellular space] + H2O [cytosol_7] + MNXM3 [cytosol_7] => MNXM1 [cytosol_7] + MNXM9 [cytosol_7] + MNXM40333 [cytosol_7] + MNXM617 [cytosol_7]
   Genes: HLX49_RS13400

1492. MNXR190762_c7_r
   MNXM1 [cytosol_7] + MNXM9 [cytosol_7] + MNXM40333 [cytosol_7] + MNXM1104756 [cytosol_7] => Cbl [extracellular space] + H2O [cytosol_7] + MNXM3 [cytosol_7]

1493. MNXR190762_c7
   Cbl [extracellular space] + H2O [cytosol_7] + MNXM3 [cytosol_7] => MNXM1 [cytosol_7] + MNXM9 [cytosol_7] + MNXM40333 [cytosol_7] + MNXM1104756 [cytosol_7]

1494. MNXR153059_c7
   4 H+ [extracellular space] + MNXM9 [cytosol_7] + MNXM40333 [cytosol_7] => H2O [cytosol_7] + 3 MNXM1 [cytosol_7] + MNXM3 [cytosol_7]
   Genes: HLX49_RS01780 or HLX49_RS02535 or HLX49_RS04980 or HLX49_RS05685 or HLX49_RS12035 and HLX49_RS03360 and HLX49_RS15885 and HLX49_RS15880 and HLX49_RS15875

1495. MNXR191809_e7
   L-alanine-D-glutamate-meso-2,6-diaminoheptanedioate [extracellular space] + H2O [cytosol_7] + MNXM3 [cytosol_7] => MNXM1 [cytosol_7] + MNXM9 [cytosol_7] + MNXM1107671 [cytosol_7] + MNXM40333 [cytosol_7]
   Genes: HLX49_RS01060 or HLX49_RS03645 or (HLX49_RS00315 and HLX49_RS16075)

1496. MNXR137724_e7
   4-Aminobutanoate [extracellular space] + H2O [cytosol_7] + MNXM3 [cytosol_7] => MNXM1 [cytosol_7] + MNXM9 [cytosol_7] + MNXM40333 [cytosol_7] + MNXM192 [cytosol_7]
   Genes: HLX49_RS03145

1497. MNXR100276_e7
   L-Glutamate [extracellular space] + MNXM192 [cytosol_7] => 4-Aminobutanoate [extracellular space] + MNXM741173 [cytosol_7]
   Genes: HLX49_RS09430

1498. GABA transport via ABC system  periplasm
   ATP [c 13] + H2O [c 13] + 4-Aminobutanoate [extracellular space] => H+ [c 13] + 4-Aminobutanoate [c 13] + ADP [c 13] + Phosphate [c 13]

1499. MNXR94994_e1
   H+ [extracellular space] + 4-Aminobutanoate [extracellular space] => MNXM1 [cytosol_1] + MNXM192 [cytosol_1]
   Genes: HLX43_02740

1500. MNXR94994_e7
   H+ [extracellular space] + 4-Aminobutanoate [extracellular space] => MNXM1 [cytosol_7] + MNXM192 [cytosol_7]
   Genes: HLX49_RS08740

1501. MNXR100276_e7_r
   4-Aminobutanoate [extracellular space] + MNXM741173 [cytosol_7] => L-Glutamate [extracellular space] + MNXM192 [cytosol_7]
   Genes: HLX49_RS09430

1502. MNXR100299_e7
   L-Glutamate [extracellular space] + H2O [cytosol_7] + MNXM3 [cytosol_7] => MNXM1 [cytosol_7] + MNXM9 [cytosol_7] + MNXM40333 [cytosol_7] + MNXM741173 [cytosol_7]
   Genes: HLX49_RS08270 or HLX49_RS12760 or HLX49_RS15520

1503. MNXR100300_e7
   H+ [extracellular space] + L-Glutamate [extracellular space] => MNXM1 [cytosol_7] + MNXM741173 [cytosol_7]
   Genes: HLX49_RS06400 or HLX49_RS11040

1504. MNXR100285_e7
   Sodium [extracellular space] + L-Glutamate [extracellular space] => MNXM741173 [cytosol_7] + MNXM27 [cytosol_7]
   Genes: HLX49_RS00535 or HLX49_RS11040

1505. MNXR100351_c7_r
   MNXM27 [cytosol_7] + MNXM29 [cytosol_7] => Sodium [extracellular space] + Glycine [extracellular space]
   Genes: HLX49_RS00460 or HLX49_RS02770 or HLX49_RS06130 or HLX49_RS07020 or HLX49_RS14290 or HLX49_RS16515

1506. MNXR100368_c7
   H+ [extracellular space] + Glycine [extracellular space] => MNXM1 [cytosol_7] + MNXM29 [cytosol_7]
   Genes: HLX49_RS00460 or HLX49_RS02770 or HLX49_RS06130 or HLX49_RS07020 or HLX49_RS14290 or HLX49_RS16515

1507. MNXR100351_c7
   Sodium [extracellular space] + Glycine [extracellular space] => MNXM27 [cytosol_7] + MNXM29 [cytosol_7]
   Genes: HLX49_RS00460 or HLX49_RS02770 or HLX49_RS06130 or HLX49_RS07020 or HLX49_RS14290 or HLX49_RS16515

1508. MNXR101907_c7_r
   Potassium [extracellular space] + MNXM27 [cytosol_7] => Sodium [extracellular space] + MNXM95 [cytosol_7]
   Genes: HLX49_RS02770 or HLX49_RS12105 or HLX49_RS12960

1509. MNXR100939_e7
   H+ [extracellular space] + MNXM95 [cytosol_7] => Potassium [extracellular space] + MNXM1 [cytosol_7]
   Genes: HLX49_RS12960

1510. Copper  Cu2  transport out via proton antiport  periplasm
   Copper [c 13] + H+ [extracellular space] + Potassium [extracellular space] => H+ [c 13] + Potassium [c 13] + Copper [extracellular space]
   Genes: HLV40_RS08105

1511. Copper transport in via permease (no H+)
   Copper [extracellular space] => Copper [c 13]
   Genes: HLV40_RS02375 or HLV40_RS12810

1512. Copper-transporting ATPase
   ATP [c 13] + Copper [c 13] + H2O [c 13] => H+ [c 13] + ADP [c 13] + Phosphate [c 13] + Copper [extracellular space]
   Genes: HLV40_RS13090 or HLV40_RS13100